Alternate Carbon and Nitrogen source, D Amino acids Metabolism in an organism or community that the file does not name
Subsystem of SRR9220508.asm1 (Gibbons-Lab/2021_microbiome_course_data), a genome-scale metabolic model of an organism or community that the file does not name. It holds 9 reactions and 2 genes.
The model file names no subsystems; reactions are grouped by the subsystem or pathway that their identifiers have in BiGG, VMH, KEGG or MetaCyc, so a group may be only a fragment of its pathway.

1. D Amino acid dehydrogenase  val D
   FAD + H2O + D Valine + 2 H+ → 3-Methyl-2-oxobutanoate + FADH2 + Ammonium  (cytosol)
   Genes: k141_78_49

2. D Amino acid dehydrogenase  arg D
   D-Arginine + FAD + H2O → 2-Oxoarginine + FADH2 + Ammonium  (cytosol)
   Genes: k141_78_49

3. D Amino acid dehydrogenase  orn D
   FAD + H2O + D-Ornithine → 5-Amino-2-oxopentanoate + FADH2 + Ammonium  (cytosol)
   Genes: k141_78_49

4. D Amino acid dehydrogenase  pro D
   FAD + D-Proline → 1-Pyrroline-2-carboxylate + FADH2  (cytosol)
   Genes: k141_78_49

5. Delta1 piperideine 2 carboxylate reductase
   1-Pyrroline-2-carboxylate + 2 H+ + NADPH → NADP+ + L-Proline  (cytosol)

6. D Amino acid dehydrogenase  ser D
   FAD + H2O + D-Serine → FADH2 + Hydroxypyruvate + Ammonium  (cytosol)
   Genes: k141_78_49

7. Cysteine racemase
   L-Cysteine ⇌ D-Cysteine  (cytosol)
   Genes: k141_76_47

8. Methionine racemase
   L-Methionine ⇌ D-Methionine  (cytosol)
   Genes: k141_76_47

9. D Amino acid dehydrogenase  D met
   FAD + H2O + D-Methionine → 2-keto-4-methylthiobutyrate + FADH2 + Ammonium  (cytosol)
   Genes: k141_78_49